One subsystem of AGORA2 Staphylococcus aureus M0375, a genome-scale metabolic model of Staphylococcus aureus M0375, version 2.01: 124 reactions and 11 genes.

1. 2-methylpropionyl-ACPmalonyl-[acyl-carrier-protein] C-acyltransferase (decarboxylating), EC 2.3.1.41
   2-methylpropionyl-ACP,isobutyryl-ACP + H+ + Malonyl-[acyl-carrier protein] → 4-methyl-3-oxo-pentanoyl-ACP + acyl carrier protein + CO2  (cytosol)
   Genes: UI5_RS12620 and UI5_RS12625
   MetaNetX MNXR47568

2. 4-methyl-3-oxo-pentanoyl-ACPNADP+ oxidoreductase, EC 1.1.1.100
   4-methyl-3-oxo-pentanoyl-ACP + H+ + NADPH ⇌ 4-methyl-3-hydroxy-pentanoyl-ACP + NADP+  (cytosol)
   Genes: UI5_RS13880
   MetaNetX MNXR27684

3. 3-methylbutanoyl-ACPmalonyl-[acyl-carrier-protein] C-acyltransferase (decarboxylating), EC 2.3.1.41
   3-methylbutanoyl-ACP,isovaleryl-ACP + H+ + Malonyl-[acyl-carrier protein] → 5-methyl-3-oxo-hexanoyl-ACP + acyl carrier protein + CO2  (cytosol)
   Genes: UI5_RS12625 and UI5_RS12620
   MetaNetX MNXR47561

4. 5-methyl-3-oxo-hexanoyl-ACPNADP+ oxidoreductase, EC 1.1.1.100
   5-methyl-3-oxo-hexanoyl-ACP + H+ + NADPH ⇌ 5-methyl-3-hydroxy-hexanoyl-ACP + NADP+  (cytosol)
   Genes: UI5_RS13880
   MetaNetX MNXR27659

5. 5-methyl-3-hydroxy-hexanoyl-ACP hydro-lyase, EC 4.2.1.59
   5-methyl-3-hydroxy-hexanoyl-ACP → 5-methyl-trans-hex-2-enoyl-ACP + H2O  (cytosol)
   MetaNetX MNXR27660

6. 5-methyl-trans-hex-2-enoyl-ACPNAD+ oxidoreductase (A-specific), EC 1.3.1.9
   5-methyl-trans-hex-2-enoyl-ACP + H+ + NADH → 5-methyl-hexanoyl-ACP + NAD+  (cytosol)
   Genes: UI5_RS12755
   MetaNetX MNXR27713

7. 5-methyl-hexanoyl-ACPmalonyl-[acyl-carrier-protein] C-acyltransferase (decarboxylating), EC 2.3.1.41
   5-methyl-hexanoyl-ACP + H+ + Malonyl-[acyl-carrier protein] → 7-methyl-3-oxo-octanoyl-ACP + acyl carrier protein + CO2  (cytosol)
   Genes: UI5_RS12625 and UI5_RS12620
   MetaNetX MNXR47562

8. 7-methyl-3-oxo-octanoyl-ACPNADP+ oxidoreductase, EC 1.1.1.100
   7-methyl-3-oxo-octanoyl-ACP + H+ + NADPH ⇌ 7-methyl-3-hydroxy-octanoyl-ACP + NADP+  (cytosol)
   Genes: UI5_RS13880
   MetaNetX MNXR27663

9. 7-methyl-3-hydroxy-octanoyl-ACP hydro-lyase, EC 4.2.1.59
   7-methyl-3-hydroxy-octanoyl-ACP → 7-methyl-trans-oct-2-enoyl-ACP + H2O  (cytosol)
   MetaNetX MNXR27664

10. 7-methyl-trans-oct-2-enoyl-ACPNAD+ oxidoreductase (A-specific), EC 1.3.1.9
   7-methyl-trans-oct-2-enoyl-ACP + H+ + NADH → 7-methyl-octanoyl-ACP + NAD+  (cytosol)
   Genes: UI5_RS12755
   MetaNetX MNXR27714

11. 7-methyl-octanoyl-ACPmalonyl-[acyl-carrier-protein] C-acyltransferase (decarboxylating), EC 2.3.1.41
   7-methyl-octanoyl-ACP + H+ + Malonyl-[acyl-carrier protein] → 9-methyl-3-oxo-decanoyl-ACP + acyl carrier protein + CO2  (cytosol)
   Genes: UI5_RS12620 and UI5_RS12625
   MetaNetX MNXR47563

12. 9-methyl-3-oxo-decanoyl-ACPNADP+ oxidoreductase, EC 1.1.1.100
   9-methyl-3-oxo-decanoyl-ACP + H+ + NADPH ⇌ 9-methyl-3-hydroxy-decanoyl-ACP + NADP+  (cytosol)
   Genes: UI5_RS13880
   MetaNetX MNXR27667

13. 9-methyl-3-hydroxy-decanoyl-ACP hydro-lyase, EC 4.2.1.59
   9-methyl-3-hydroxy-decanoyl-ACP → 9-methyl-trans-dec-2-enoyl-ACP + H2O  (cytosol)
   MetaNetX MNXR27668

14. 9-methyl-trans-dec-2-enoyl-ACPNAD+ oxidoreductase (A-specific), EC 1.3.1.9
   9-methyl-trans-dec-2-enoyl-ACP + H+ + NADH → 9-methyl-decanoyl-ACP + NAD+  (cytosol)
   Genes: UI5_RS12755
   MetaNetX MNXR27715

15. 9-methyl-decanoyl-ACPmalonyl-[acyl-carrier-protein] C-acyltransferase (decarboxylating), EC 2.3.1.41
   9-methyl-decanoyl-ACP + H+ + Malonyl-[acyl-carrier protein] → 11-methyl-3-oxo-dodecanoyl-ACP + acyl carrier protein + CO2  (cytosol)
   Genes: UI5_RS12625 and UI5_RS12620
   MetaNetX MNXR47564

16. 11-methyl-3-oxo-dodecanoyl-ACPNADP+ oxidoreductase, EC 1.1.1.100
   11-methyl-3-oxo-dodecanoyl-ACP + H+ + NADPH ⇌ 11-methyl-3-hydroxy-dodecanoyl-ACP + NADP+  (cytosol)
   Genes: UI5_RS13880
   MetaNetX MNXR27671

17. 11-methyl-3-hydroxy-dodecanoyl-ACP hydro-lyase, EC 4.2.1.59
   11-methyl-3-hydroxy-dodecanoyl-ACP → 11-methyl-trans-dodec-2-enoyl-ACP + H2O  (cytosol)
   MetaNetX MNXR27672

18. 11-methyl-trans-dodec-2-enoyl-ACPNAD+ oxidoreductase (A-specific), EC 1.3.1.9
   11-methyl-trans-dodec-2-enoyl-ACP + H+ + NADH → 11-methyl-dodecanoyl-ACP + NAD+  (cytosol)
   Genes: UI5_RS12755
   MetaNetX MNXR27716

19. 11-methyl-dodecanoyl-ACPmalonyl-[acyl-carrier-protein] C-acyltransferase (decarboxylating), EC 2.3.1.41
   11-methyl-dodecanoyl-ACP + H+ + Malonyl-[acyl-carrier protein] → 13-methyl-3-oxo-tetra-decanoyl-ACP + acyl carrier protein + CO2  (cytosol)
   Genes: UI5_RS12620 and UI5_RS12625
   MetaNetX MNXR47565

20. 13-methyl-3-oxo-tetra-decanoyl-ACPNADP+ oxidoreductase, EC 1.1.1.100
   13-methyl-3-oxo-tetra-decanoyl-ACP + H+ + NADPH ⇌ 13-methyl-3-hydroxy-tetra-decanoyl-ACP + NADP+  (cytosol)
   Genes: UI5_RS13880
   MetaNetX MNXR27675

21. 13-methyl-3-hydroxy-tetra-decanoyl-ACP hydro-lyase, EC 4.2.1.59
   13-methyl-3-hydroxy-tetra-decanoyl-ACP → 13-methyl-trans-tetra-dec-2-enoyl-ACP + H2O  (cytosol)
   MetaNetX MNXR27676

22. 13-methyl-trans-tetra-dec-2-enoyl-ACPNAD+ oxidoreductase (A-specific), EC 1.3.1.9
   13-methyl-trans-tetra-dec-2-enoyl-ACP + H+ + NADH → 13-methyl-tetra-decanoyl-ACP + NAD+  (cytosol)
   Genes: UI5_RS12755
   MetaNetX MNXR27717

23. 13-methyl-tetra-decanoyl-ACPmalonyl-[acyl-carrier-protein] C-acyltransferase (decarboxylating), EC 2.3.1.41
   13-methyl-tetra-decanoyl-ACP + H+ + Malonyl-[acyl-carrier protein] → 15-methyl-3-oxo-hexa-decanoyl-ACP + acyl carrier protein + CO2  (cytosol)
   Genes: UI5_RS12620 and UI5_RS12625
   MetaNetX MNXR47566

24. 15-methyl-3-oxo-hexa-decanoyl-ACPNADP+ oxidoreductase, EC 1.1.1.100
   15-methyl-3-oxo-hexa-decanoyl-ACP + H+ + NADPH ⇌ 15-methyl-3-hydroxy-hexa-decanoyl-ACP + NADP+  (cytosol)
   Genes: UI5_RS13880
   MetaNetX MNXR27679

25. 15-methyl-3-hydroxy-hexa-decanoyl-ACP hydro-lyase, EC 4.2.1.59
   15-methyl-3-hydroxy-hexa-decanoyl-ACP → 15-methyl-trans-hexa-dec-2-enoyl-ACP + H2O  (cytosol)
   MetaNetX MNXR27680

26. 15-methyl-trans-hexa-dec-2-enoyl-ACPNAD+ oxidoreductase (A-specific), EC 1.3.1.9
   15-methyl-trans-hexa-dec-2-enoyl-ACP + H+ + NADH → 15-methyl-hexa-decanoyl-ACP + NAD+  (cytosol)
   Genes: UI5_RS12755
   MetaNetX MNXR27718

27. 4-methyl-3-oxo-hexanoyl-ACPmalonyl-[acyl-carrier-protein] C-acyltransferase (decarboxylating), EC 2.3.1.41
   2-methylbutanoyl-ACP,2-methylbutyryl-ACP + H+ + Malonyl-[acyl-carrier protein] → 4-methyl-3-oxo-hexanoyl-ACP + acyl carrier protein + CO2  (cytosol)
   Genes: UI5_RS12625 and UI5_RS12620
   MetaNetX MNXR47554

28. 4-methyl-3-oxo-hexanoyl-ACPNADP+ oxidoreductase, EC 1.1.1.100
   4-methyl-3-oxo-hexanoyl-ACP + H+ + NADPH ⇌ 4-methyl-3-hydroxy-hexanoyl-ACP + NADP+  (cytosol)
   Genes: UI5_RS13880
   MetaNetX MNXR27634

29. 4-methyl-3-hydroxy-hexanoyl-ACP hydro-lyase, EC 4.2.1.59
   4-methyl-3-hydroxy-hexanoyl-ACP → 4-methyl-trans-hex-2-enoyl-ACP + H2O  (cytosol)
   MetaNetX MNXR27635

30. 4-methyl-trans-hex-2-enoyl-ACPNAD+ oxidoreductase (A-specific), EC 1.3.1.9
   4-methyl-trans-hex-2-enoyl-ACP + H+ + NADH → 4-methyl-hexanoyl-ACP + NAD+  (cytosol)
   Genes: UI5_RS12755
   MetaNetX MNXR27707

31. 4-methyl-hexanoyl-ACPmalonyl-[acyl-carrier-protein] C-acyltransferase (decarboxylating), EC 2.3.1.41
   4-methyl-hexanoyl-ACP + H+ + Malonyl-[acyl-carrier protein] → 6-methyl-3-oxo-octanoyl-ACP + acyl carrier protein + CO2  (cytosol)
   Genes: UI5_RS12625 and UI5_RS12620
   MetaNetX MNXR47555

32. 6-methyl-3-oxo-octanoyl-ACPNADP+ oxidoreductase, EC 1.1.1.100
   6-methyl-3-oxo-octanoyl-ACP + H+ + NADPH ⇌ 6-methyl-3-hydroxy-octanoyl-ACP + NADP+  (cytosol)
   Genes: UI5_RS13880
   MetaNetX MNXR27638

33. 6-methyl-3-hydroxy-octanoyl-ACP hydro-lyase, EC 4.2.1.59
   6-methyl-3-hydroxy-octanoyl-ACP → 6-methyl-trans-oct-2-enoyl-ACP + H2O  (cytosol)
   MetaNetX MNXR27639

34. 6-methyl-trans-oct-2-enoyl-ACPNAD+ oxidoreductase (A-specific), EC 1.3.1.9
   6-methyl-trans-oct-2-enoyl-ACP + H+ + NADH → 6-methyl-octanoyl-ACP + NAD+  (cytosol)
   Genes: UI5_RS12755
   MetaNetX MNXR27708

35. 6-methyl-octanoyl-ACPmalonyl-[acyl-carrier-protein] C-acyltransferase (decarboxylating), EC 2.3.1.41
   6-methyl-octanoyl-ACP + H+ + Malonyl-[acyl-carrier protein] → 8-methyl-3-oxo-decanoyl-ACP + acyl carrier protein + CO2  (cytosol)
   Genes: UI5_RS12625 and UI5_RS12620
   MetaNetX MNXR47556

36. 8-methyl-3-oxo-decanoyl-ACPNADP+ oxidoreductase, EC 1.1.1.100
   8-methyl-3-oxo-decanoyl-ACP + H+ + NADPH ⇌ 8-methyl-3-hydroxy-decanoyl-ACP + NADP+  (cytosol)
   Genes: UI5_RS13880
   MetaNetX MNXR27642

37. 8-methyl-3-hydroxy-decanoyl-ACP hydro-lyase, EC 4.2.1.59
   8-methyl-3-hydroxy-decanoyl-ACP → 8-methyl-trans-dec-2-enoyl-ACP + H2O  (cytosol)
   MetaNetX MNXR27643

38. 8-methyl-trans-dec-2-enoyl-ACPNAD+ oxidoreductase (A-specific), EC 1.3.1.9
   8-methyl-trans-dec-2-enoyl-ACP + H+ + NADH → 8-methyl-decanoyl-ACP + NAD+  (cytosol)
   Genes: UI5_RS12755
   MetaNetX MNXR27709

39. 8-methyl-decanoyl-ACPmalonyl-[acyl-carrier-protein] C-acyltransferase (decarboxylating), EC 2.3.1.41
   8-methyl-decanoyl-ACP + H+ + Malonyl-[acyl-carrier protein] → 10-methyl-3-oxo-dodecanoyl-ACP + acyl carrier protein + CO2  (cytosol)
   Genes: UI5_RS12620 and UI5_RS12625
   MetaNetX MNXR47557

40. 10-methyl-3-oxo-dodecanoyl-ACPNADP+ oxidoreductase, EC 1.1.1.100
   10-methyl-3-oxo-dodecanoyl-ACP + H+ + NADPH ⇌ 10-methyl-3-hydroxy-dodecanoyl-ACP + NADP+  (cytosol)
   Genes: UI5_RS13880
   MetaNetX MNXR27646

41. 10-methyl-3-hydroxy-dodecanoyl-ACP hydro-lyase, EC 4.2.1.59
   10-methyl-3-hydroxy-dodecanoyl-ACP → 10-methyl-trans-dodec-2-enoyl-ACP + H2O  (cytosol)
   MetaNetX MNXR27647

42. 10-methyl-trans-dodec-2-enoyl-ACPNAD+ oxidoreductase (A-specific), EC 1.3.1.9
   10-methyl-trans-dodec-2-enoyl-ACP + H+ + NADH → 10-methyl-dodecanoyl-ACP + NAD+  (cytosol)
   Genes: UI5_RS12755
   MetaNetX MNXR27710

43. 10-methyl-dodecanoyl-ACPmalonyl-[acyl-carrier-protein] C-acyltransferase (decarboxylating), EC 2.3.1.41
   10-methyl-dodecanoyl-ACP + H+ + Malonyl-[acyl-carrier protein] → 12-methyl-3-oxo-tetra-decanoyl-ACP + acyl carrier protein + CO2  (cytosol)
   Genes: UI5_RS12620 and UI5_RS12625
   MetaNetX MNXR47558

44. 12-methyl-3-oxo-tetra-decanoyl-ACPNADP+ oxidoreductase, EC 1.1.1.100
   12-methyl-3-oxo-tetra-decanoyl-ACP + H+ + NADPH ⇌ 12-methyl-3-hydroxy-tetra-decanoyl-ACP + NADP+  (cytosol)
   Genes: UI5_RS13880
   MetaNetX MNXR27650

45. 12-methyl-3-hydroxy-tetra-decanoyl-ACP hydro-lyase, EC 4.2.1.59
   12-methyl-3-hydroxy-tetra-decanoyl-ACP → 12-methyl-trans-tetra-dec-2-enoyl-ACP + H2O  (cytosol)
   MetaNetX MNXR27651

46. 12-methyl-trans-tetra-dec-2-enoyl-ACPNAD+ oxidoreductase (A-specific), EC 1.3.1.9
   12-methyl-trans-tetra-dec-2-enoyl-ACP + H+ + NADH → 12-methyl-tetra-decanoyl-ACP + NAD+  (cytosol)
   Genes: UI5_RS12755
   MetaNetX MNXR27711

47. 12-methyl-tetra-decanoyl-ACPmalonyl-[acyl-carrier-protein] C-acyltransferase (decarboxylating), EC 2.3.1.41
   12-methyl-tetra-decanoyl-ACP + H+ + Malonyl-[acyl-carrier protein] → 14-methyl-3-oxo-hexa-decanoyl-ACP + acyl carrier protein + CO2  (cytosol)
   Genes: UI5_RS12625 and UI5_RS12620
   MetaNetX MNXR47559

48. 14-methyl-3-oxo-hexa-decanoyl-ACPNADP+ oxidoreductase, EC 1.1.1.100
   14-methyl-3-oxo-hexa-decanoyl-ACP + H+ + NADPH ⇌ 14-methyl-3-hydroxy-hexa-decanoyl-ACP + NADP+  (cytosol)
   Genes: UI5_RS13880
   MetaNetX MNXR27654

49. 14-methyl-3-hydroxy-hexa-decanoyl-ACP hydro-lyase, EC 4.2.1.59
   14-methyl-3-hydroxy-hexa-decanoyl-ACP → 14-methyl-trans-hexa-dec-2-enoyl-ACP + H2O  (cytosol)
   MetaNetX MNXR27655

50. 14-methyl-trans-hexa-dec-2-enoyl-ACPNAD+ oxidoreductase (A-specific), EC 1.3.1.9
   14-methyl-trans-hexa-dec-2-enoyl-ACP + H+ + NADH → 14-methyl-hexa-decanoyl-ACP + NAD+  (cytosol)
   Genes: UI5_RS12755
   MetaNetX MNXR27712

51. acyl-CoA dehydrogenase (octanoyl-CoA), reversed, EC 1.3.8.7, 1.3.8.8
   H+ + NADH + trans-Oct-2-enoyl-CoA → NAD+ + Octanoyl-CoA (n-C8:0CoA)  (cytosol)
   Genes: UI5_RS07620 or UI5_RS04730
   MetaNetX MNXR415

52. acyl-CoA dehydrogenase (decanoyl-CoA), reversed, EC 1.3.8.7, 1.3.8.8
   trans-Dec-2-enoyl-CoA + H+ + NADH → Decanoyl-CoA (n-C10:0CoA) + NAD+  (cytosol)
   Genes: UI5_RS07620 or UI5_RS04730
   MetaNetX MNXR417

53. acyl-CoA dehydrogenase (dodecanoyl-CoA), reversed, EC 1.3.8.7, 1.3.8.8
   trans-Dodec-2-enoyl-CoA + H+ + NADH → Dodecanoyl-CoA (n-C12:0CoA) + NAD+  (cytosol)
   Genes: UI5_RS07620 or UI5_RS04730
   MetaNetX MNXR419

54. acyl-CoA dehydrogenase (tetradecanoyl-CoA), reversed, EC 1.3.8.7, 1.3.8.8
   H+ + NADH + trans-Tetradec-2-enoyl-CoA → NAD+ + Tetradecanoyl-CoA (n-C14:0CoA)  (cytosol)
   Genes: UI5_RS04730 or UI5_RS07620
   MetaNetX MNXR421

55. acyl-CoA dehydrogenase (hexadecanoyl-CoA), irreversible, EC 1.3.8.7, 1.3.8.8
   H+ + trans-Hexadec-2-enoyl-CoA + NADH → NAD+ + Palmitoyl-CoA (n-C16:0CoA)  (cytosol)
   Genes: UI5_RS04730 or UI5_RS07620
   MetaNetX MNXR423

56. 10-methyl-trans-undec-2-enoyl-ACPNAD+ oxidoreductase (A-specific), EC 1.3.1.9
   10-methyl-trans-undec-2-enoyl-ACP + H+ + NADH → 10-methyl-undecanoyl-ACP + NAD+  (cytosol)
   Genes: UI5_RS12755
   MetaNetX MNXR27722

57. 10-methyl-undecanoyl-ACPmalonyl-[acyl-carrier-protein] C-acyltransferase (decarboxylating), EC 2.3.1.41
   10-methyl-undecanoyl-ACP + H+ + Malonyl-[acyl-carrier protein] → 12-methyl-3-oxo-tridecanoyl-ACP + acyl carrier protein + CO2  (cytosol)
   Genes: UI5_RS12620 and UI5_RS12625
   MetaNetX MNXR47572

58. 12-methyl-3-oxo-tridecanoyl-ACPNADP+ oxidoreductase, EC 1.1.1.100
   12-methyl-3-oxo-tridecanoyl-ACP + H+ + NADPH ⇌ 12-methyl-3-hydroxy-tridecanoyl-ACP + NADP+  (cytosol)
   Genes: UI5_RS13880
   MetaNetX MNXR27700

59. 12-methyl-trans-tridec-2-enoyl-ACPNAD+ oxidoreductase (A-specific), EC 1.3.1.9
   12-methyl-trans-tridec-2-enoyl-ACP + H+ + NADH → 12-methyl-tridecanoyl-ACP + NAD+  (cytosol)
   Genes: UI5_RS12755
   MetaNetX MNXR27723

60. 12-methyl-tridecanoyl-ACPmalonyl-[acyl-carrier-protein] C-acyltransferase (decarboxylating), EC 2.3.1.41
   12-methyl-tridecanoyl-ACP + H+ + Malonyl-[acyl-carrier protein] → 14-methyl-3-oxo-pentadecanoyl-ACP + acyl carrier protein + CO2  (cytosol)
   Genes: UI5_RS12625 and UI5_RS12620
   MetaNetX MNXR47573

61. 14-methyl-3-oxo-pentadecanoyl-ACPNADP+ oxidoreductase, EC 1.1.1.100
   14-methyl-3-oxo-pentadecanoyl-ACP + H+ + NADPH ⇌ 14-methyl-3-hydroxy-pentadecanoyl-ACP + NADP+  (cytosol)
   Genes: UI5_RS13880
   MetaNetX MNXR27704

62. 14-methyl-trans-pentadec-2-enoyl-ACPNAD+ oxidoreductase (A-specific), EC 1.3.1.9
   14-methyl-trans-pentadec-2-enoyl-ACP + H+ + NADH → 14-methyl-pentadecanoyl-ACP + NAD+  (cytosol)
   Genes: UI5_RS12755
   MetaNetX MNXR27724

63. 4-methyl-trans-pent-2-enoyl-ACPNAD+ oxidoreductase (A-specific), EC 1.3.1.9
   4-methyl-trans-pent-2-enoyl-ACP + H+ + NADH → 4-methyl-pentanoyl-ACP + NAD+  (cytosol)
   Genes: UI5_RS12755
   MetaNetX MNXR27719

64. 4-methyl-pentanoyl-ACPmalonyl-[acyl-carrier-protein] C-acyltransferase (decarboxylating), EC 2.3.1.41
   4-methyl-pentanoyl-ACP + H+ + Malonyl-[acyl-carrier protein] → 6-methyl-3-oxo-heptanoyl-ACP + acyl carrier protein + CO2  (cytosol)
   Genes: UI5_RS12620 and UI5_RS12625
   MetaNetX MNXR47569

65. 6-methyl-3-oxo-heptanoyl-ACPNADP+ oxidoreductase, EC 1.1.1.100
   6-methyl-3-oxo-heptanoyl-ACP + H+ + NADPH ⇌ 6-methyl-3-hydroxy-heptanoyl-ACP + NADP+  (cytosol)
   Genes: UI5_RS13880
   MetaNetX MNXR27688

66. 6-methyl-trans-hept-2-enoyl-ACPNAD+ oxidoreductase (A-specific), EC 1.3.1.9
   6-methyl-trans-hept-2-enoyl-ACP + H+ + NADH → 6-methyl-heptanoyl-ACP + NAD+  (cytosol)
   Genes: UI5_RS12755
   MetaNetX MNXR27720

67. 6-methyl-heptanoyl-ACPmalonyl-[acyl-carrier-protein] C-acyltransferase (decarboxylating), EC 2.3.1.41
   6-methyl-heptanoyl-ACP + H+ + Malonyl-[acyl-carrier protein] → 8-methyl-3-oxo-nonanoyl-ACP + acyl carrier protein + CO2  (cytosol)
   Genes: UI5_RS12625 and UI5_RS12620
   MetaNetX MNXR47570

68. 8-methyl-3-oxo-nonanoyl-ACPNADP+ oxidoreductase, EC 1.1.1.100
   8-methyl-3-oxo-nonanoyl-ACP + H+ + NADPH ⇌ 8-methyl-3-hydroxy-nonanoyl-ACP + NADP+  (cytosol)
   Genes: UI5_RS13880
   MetaNetX MNXR27692

69. 8-methyl-trans-non-2-enoyl-ACPNAD+ oxidoreductase (A-specific), EC 1.3.1.9
   8-methyl-trans-non-2-enoyl-ACP + H+ + NADH → 8-methyl-nonanoyl-ACP + NAD+  (cytosol)
   Genes: UI5_RS12755
   MetaNetX MNXR27721

70. 8-methyl-nonanoyl-ACPmalonyl-[acyl-carrier-protein] C-acyltransferase (decarboxylating), EC 2.3.1.41
   8-methyl-nonanoyl-ACP + H+ + Malonyl-[acyl-carrier protein] → 10-methyl-3-oxo-undecanoyl-ACP + acyl carrier protein + CO2  (cytosol)
   Genes: UI5_RS12620 and UI5_RS12625
   MetaNetX MNXR47571

71. 10-methyl-3-oxo-undecanoyl-ACPNADP+ oxidoreductase, EC 1.1.1.100
   10-methyl-3-oxo-undecanoyl-ACP + H+ + NADPH ⇌ 10-methyl-3-hydroxy-undecanoyl-ACP + NADP+  (cytosol)
   Genes: UI5_RS13880
   MetaNetX MNXR27696

72. 2-Methylprop-2-enoyl-CoA (2-Methylbut-2-enoyl-CoA), EC 4.2.1.17
   2-methylcrotonoyl-CoA(4-) + H2O ⇌ (2S,3S)-3-hydroxy-2-methylbutanoyl-CoA(4-)  (cytosol)
   Genes: UI5_RS07900
   MetaNetX MNXR1873

73. 3-hydroxyacyl-CoA dehydrogenase (2-Methylacetoacetyl-CoA), EC 1.1.1.35
   (2S,3S)-3-hydroxy-2-methylbutanoyl-CoA(4-) + NAD+ ⇌ 2-methylacetoacetyl-CoA(4-) + H+ + NADH  (cytosol)
   Genes: UI5_RS07900 and (UI5_RS05035 or UI5_RS07900)
   MetaNetX MNXR2909

74. Fatty-Acid- Coenzyme A Ligase (Tetradecanoate), EC 6.2.1.3
   ATP + CoA + tetradecanoate (n-C14:0) → AMP + Diphosphate + Tetradecanoyl-CoA (n-C14:0CoA)  (cytosol)
   Genes: UI5_RS07910 or UI5_RS07640 or UI5_RS10695

75. C160 Fatty Acid Activation, EC 6.2.1.3
   ATP + CoA + Hexadecanoate (n-C16:0) → AMP + Palmitoyl-CoA (n-C16:0CoA) + Diphosphate  (cytosol)
   Genes: UI5_RS07910 or UI5_RS07640 or UI5_RS10695

76. Fatty-Acid- Coenzyme A Ligase (Hexadecenoate)
   ATP + CoA + Hexadecenoate (n-C16:1) ⇌ AMP + Hexadecenoyl-CoA (n-C16:1CoA) + Diphosphate  (cytosol)
   Genes: UI5_RS10695 or UI5_RS07640 or UI5_RS07910
   MetaNetX MNXR99156

77. C180 Fatty Acid Activation, EC 6.2.1.3
   ATP + CoA + octadecanoate (n-C18:0) → AMP + Diphosphate + Stearoyl-CoA (n-C18:0CoA)  (cytosol)
   Genes: UI5_RS07910 or UI5_RS10695 or UI5_RS07640

78. C181 Fatty Acid Activation, EC 6.2.1.3
   ATP + CoA + octadecenoate (n-C18:1) → AMP + Octadecenoyl-CoA (n-C18:1CoA) + Diphosphate  (cytosol)
   Genes: UI5_RS07910 or UI5_RS07640 or UI5_RS10695

79. fatty-acid--CoA ligase (ANTEISO15), EC 6.2.1.3
   ATP + CoA + Fatty acid (Anteiso-C15:0) ⇌ fa4coa,Anteiso-C15:0 CoA Anteisopentadecanoyl-CoA + AMP + Diphosphate  (cytosol)
   Genes: UI5_RS07640 or UI5_RS10695 or UI5_RS07910
   MetaNetX MNXR27602

80. fatty-acid--CoA ligase (ANTEISO17), EC 6.2.1.3
   ATP + CoA + Fatty acid (Anteiso-C17:0) ⇌ fa12coa,Anteiso-C17:0 CoA Anteisoheptadecanoyl-CoA + AMP + Diphosphate  (cytosol)
   Genes: UI5_RS10695 or UI5_RS07640 or UI5_RS07910
   MetaNetX MNXR27605

81. fatty-acid--CoA ligase (ISO14), EC 6.2.1.3
   ATP + CoA + Fatty acid (Iso-C14:0) ⇌ AMP + fa1coa,Iso-C14:0 CoA Isotetradecanoyl-CoA + Diphosphate  (cytosol)
   Genes: UI5_RS07910 or UI5_RS10695 or UI5_RS07640
   MetaNetX MNXR27601

82. fatty-acid--CoA ligase (ISO15), EC 6.2.1.3
   ATP + CoA + Fatty acid (Iso-C15:0) ⇌ AMP + fa3coa,Iso-C15:0 CoA Isopentadecanoyl-CoA + Diphosphate  (cytosol)
   Genes: UI5_RS07910 or UI5_RS10695 or UI5_RS07640
   MetaNetX MNXR27603

83. fatty-acid--CoA ligase (ISO16), EC 6.2.1.3
   ATP + CoA + Fatty acid (iso-C16:0) ⇌ AMP + fa6coa,Iso-C16:0 CoA Isohexadecanoyl-CoA + Diphosphate  (cytosol)
   Genes: UI5_RS07910 or UI5_RS07640 or UI5_RS10695
   MetaNetX MNXR27604

84. fatty-acid--CoA ligase (ISO17), EC 6.2.1.3
   ATP + CoA + Fatty acid (Iso-C17:0) ⇌ AMP + fa11coa, Iso-C17:0 CoA Isoheptadecanoyl-CoA + Diphosphate  (cytosol)
   Genes: UI5_RS07640 or UI5_RS10695 or UI5_RS07910
   MetaNetX MNXR27606

85. 3-hydroxyacyl-CoA dehydrogenase (acetoacetyl-CoA), EC 1.1.1.35
   Acetoacetyl-CoA + H+ + NADH ⇌ (S)-3-hydroxybutanoyl-CoA(4-) + NAD+  (cytosol)
   Genes: UI5_RS07900 and (UI5_RS07900 or UI5_RS05035)
   MetaNetX MNXR2899

86. 3-hydroxyacyl-CoA dehydrogenase (3-oxohexanoyl-CoA), EC 1.1.1.35
   3-Oxohexanoyl-CoA + H+ + NADH ⇌ (S)-3-Hydroxyhexanoyl-CoA + NAD+  (cytosol)
   Genes: (UI5_RS07900 or UI5_RS05035) and UI5_RS07900
   MetaNetX MNXR2901

87. 3-hydroxyacyl-CoA dehydrogenase (3-oxooctanoyl-CoA), EC 1.1.1.35
   3-Oxooctanoyl-CoA + H+ + NADH ⇌ (S)-3-Hydroxyoctanoyl-CoA + NAD+  (cytosol)
   Genes: UI5_RS07900 and (UI5_RS07900 or UI5_RS05035)
   MetaNetX MNXR2902

88. 3-hydroxyacyl-CoA dehydrogenase (3-oxodecanoyl-CoA), EC 1.1.1.35
   3-Oxodecanoyl-CoA + H+ + NADH ⇌ (S)-3-Hydroxydecanoyl-CoA + NAD+  (cytosol)
   Genes: (UI5_RS05035 or UI5_RS07900) and UI5_RS07900
   MetaNetX MNXR2903

89. 3-hydroxyacyl-CoA dehydrogenase (3-oxododecanoyl-CoA), EC 1.1.1.35
   3-Oxododecanoyl-CoA + H+ + NADH ⇌ (S)-3-Hydroxydodecanoyl-CoA + NAD+  (cytosol)
   Genes: UI5_RS07900 and (UI5_RS05035 or UI5_RS07900)
   MetaNetX MNXR2904

90. 3-hydroxyacyl-CoA dehydrogenase (3-oxotetradecanoyl-CoA), EC 1.1.1.35
   3-Oxotetradecanoyl-CoA + H+ + NADH ⇌ (S)-3-Hydroxytetradecanoyl-CoA + NAD+  (cytosol)
   Genes: UI5_RS07900 and (UI5_RS05035 or UI5_RS07900)
   MetaNetX MNXR2905

91. 3-hydroxyacyl-CoA dehydrogenase (3-oxohexadecanoyl-CoA), EC 1.1.1.35
   3-oxopalmitoyl-CoA(4-) + H+ + NADH ⇌ (S)-3-Hydroxyhexadecanoyl-CoA + NAD+  (cytosol)
   Genes: (UI5_RS05035 or UI5_RS07900) and UI5_RS07900
   MetaNetX MNXR2906

92. 3-hydroxyadipyl-CoA dehydrogenase (NADH), EC 1.1.1.35
   (3S)-3-Hydroxyadipyl-CoA + NAD+ → H+ + NADH + 3-Oxoadipyl-CoA  (cytosol)
   Genes: UI5_RS07900 and (UI5_RS07900 or UI5_RS05035)
   MetaNetX MNXR60328

93. beta-ketoacyl-ACP synthase, EC 2.3.1.41
   Acetyl-ACP + H+ + Malonyl-[acyl-carrier protein] → acyl carrier protein + Acetoacetyl-ACP + CO2  (cytosol)
   Genes: UI5_RS12625 and UI5_RS12620
   MetaNetX MNXR83172

94. 3-oxoacyl-[acyl-carrier-protein] reductase (n-C4:0), EC 1.1.1.100
   Acetoacetyl-ACP + H+ + NADPH ⇌ (3R)-3-Hydroxyacyl-[acyl-carrier protein] + NADP+  (cytosol)
   Genes: UI5_RS13880
   MetaNetX MNXR74285

95. 3-hydroxyacyl-[acyl-carrier-protein] dehydratase (n-C4:0), EC 4.2.1.59
   (3R)-3-Hydroxyacyl-[acyl-carrier protein] → But-2-enoyl-[acyl-carrier protein] + H2O  (cytosol)
   MetaNetX MNXR71008

96. enoyl-[acyl-carrier-protein] reductase (NADH) (n-C4:0), EC 1.3.1.9
   But-2-enoyl-[acyl-carrier protein] + H+ + NADH → Butyryl-ACP (n-C4:0ACP) + NAD+  (cytosol)
   Genes: UI5_RS12755

97. 3-oxoacyl-[acyl-carrier-protein] synthase (n-C6:0), EC 2.3.1.41
   Butyryl-ACP (n-C4:0ACP) + H+ + Malonyl-[acyl-carrier protein] → 3-Oxohexanoyl-[acyl-carrier protein] + acyl carrier protein + CO2  (cytosol)
   Genes: UI5_RS12620 and UI5_RS12625
   MetaNetX MNXR81385

98. 3-oxoacyl-[acyl-carrier-protein] reductase (n-C6:0), EC 1.1.1.100
   3-Oxohexanoyl-[acyl-carrier protein] + H+ + NADPH ⇌ (R)-3-Hydroxyhexanoyl-[acyl-carrier protein] + NADP+  (cytosol)
   Genes: UI5_RS13880
   MetaNetX MNXR68190

99. 3-hydroxyacyl-[acyl-carrier-protein] dehydratase (n-C6:0), EC 4.2.1.59
   (R)-3-Hydroxyhexanoyl-[acyl-carrier protein] → H2O + trans-Hex-2-enoyl-[acyl-carrier protein]  (cytosol)
   MetaNetX MNXR68177

100. enoyl-[acyl-carrier-protein] reductase (NADH) (n-C6:0), EC 1.3.1.9
   H+ + NADH + trans-Hex-2-enoyl-[acyl-carrier protein] → Hexanoyl-ACP (n-C6:0ACP) + NAD+  (cytosol)
   Genes: UI5_RS12755
   MetaNetX MNXR68780

101. 3-oxoacyl-[acyl-carrier-protein] synthase (n-C8:0), EC 2.3.1.41
   H+ + Hexanoyl-ACP (n-C6:0ACP) + Malonyl-[acyl-carrier protein] → 3-Oxooctanoyl-[acyl-carrier protein] + acyl carrier protein + CO2  (cytosol)
   Genes: UI5_RS12620 and UI5_RS12625
   MetaNetX MNXR81386

102. 3-oxoacyl-[acyl-carrier-protein] reductase (n-C8:0), EC 1.1.1.100
   3-Oxooctanoyl-[acyl-carrier protein] + H+ + NADPH ⇌ (R)-3-Hydroxyoctanoyl-[acyl-carrier protein] + NADP+  (cytosol)
   Genes: UI5_RS13880
   MetaNetX MNXR68191

103. 3-hydroxyacyl-[acyl-carrier-protein] dehydratase (n-C8:0), EC 4.2.1.59
   (R)-3-Hydroxyoctanoyl-[acyl-carrier protein] → H2O + trans-Oct-2-enoyl-[acyl-carrier protein]  (cytosol)
   MetaNetX MNXR68178

104. enoyl-[acyl-carrier-protein] reductase (NADH) (n-C8:0), EC 1.3.1.9
   H+ + NADH + trans-Oct-2-enoyl-[acyl-carrier protein] → NAD+ + Octanoyl-ACP (n-C8:0ACP)  (cytosol)
   Genes: UI5_RS12755
   MetaNetX MNXR68782

105. 3-oxoacyl-[acyl-carrier-protein] synthase (n-C10:0), EC 2.3.1.41
   H+ + Malonyl-[acyl-carrier protein] + Octanoyl-ACP (n-C8:0ACP) → 3-Oxodecanoyl-[acyl-carrier protein] + acyl carrier protein + CO2  (cytosol)
   Genes: UI5_RS12625 and UI5_RS12620
   MetaNetX MNXR81380

106. 3-oxoacyl-[acyl-carrier-protein] reductase (n-C10:0), EC 1.1.1.100
   3-Oxodecanoyl-[acyl-carrier protein] + H+ + NADPH ⇌ (R)-3-Hydroxydecanoyl-[acyl-carrier protein] + NADP+  (cytosol)
   Genes: UI5_RS13880
   MetaNetX MNXR68183

107. 3-hydroxyacyl-[acyl-carrier-protein] dehydratase (n-C10:0), EC 4.2.1.59
   (R)-3-Hydroxydecanoyl-[acyl-carrier protein] → H2O + trans-Dec-2-enoyl-[acyl-carrier protein]  (cytosol)
   MetaNetX MNXR68167

108. enoyl-[acyl-carrier-protein] reductase (NADH) (n-C10:0), EC 1.3.1.9
   H+ + NADH + trans-Dec-2-enoyl-[acyl-carrier protein] → Decanoyl-ACP (n-C10:0ACP) + NAD+  (cytosol)
   Genes: UI5_RS12755
   MetaNetX MNXR68768

109. 3-oxoacyl-[acyl-carrier-protein] synthase (n-C12:0), EC 2.3.1.41
   Decanoyl-ACP (n-C10:0ACP) + H+ + Malonyl-[acyl-carrier protein] → 3-Oxododecanoyl-[acyl-carrier protein] + acyl carrier protein + CO2  (cytosol)
   Genes: UI5_RS12620 and UI5_RS12625
   MetaNetX MNXR81381

110. 3-oxoacyl-[acyl-carrier-protein] reductase (n-C12:0), EC 1.1.1.100
   3-Oxododecanoyl-[acyl-carrier protein] + H+ + NADPH ⇌ (R)-3-Hydroxydodecanoyl-[acyl-carrier protein] + NADP+  (cytosol)
   Genes: UI5_RS13880
   MetaNetX MNXR68184

111. 3-hydroxyacyl-[acyl-carrier-protein] dehydratase (n-C12:0), EC 4.2.1.59
   (R)-3-Hydroxydodecanoyl-[acyl-carrier protein] → H2O + trans-Dodec-2-enoyl-[acyl-carrier protein]  (cytosol)
   MetaNetX MNXR68168

112. enoyl-[acyl-carrier-protein] reductase (NADH) (n-C12:0), EC 1.3.1.9
   H+ + NADH + trans-Dodec-2-enoyl-[acyl-carrier protein] → Dodecanoyl-ACP (n-C12:0ACP) + NAD+  (cytosol)
   Genes: UI5_RS12755
   MetaNetX MNXR68770

113. 3-oxoacyl-[acyl-carrier-protein] synthase (n-C14:0), EC 2.3.1.41
   Dodecanoyl-ACP (n-C12:0ACP) + H+ + Malonyl-[acyl-carrier protein] → 3-Oxotetradecanoyl-[acyl-carrier protein] + acyl carrier protein + CO2  (cytosol)
   Genes: UI5_RS12625 and UI5_RS12620
   MetaNetX MNXR81382

114. 3-oxoacyl-[acyl-carrier-protein] reductase (n-C14:0), EC 1.1.1.100
   3-Oxotetradecanoyl-[acyl-carrier protein] + H+ + NADPH ⇌ (R)-3-Hydroxytetradecanoyl-[acyl-carrier protein] + NADP+  (cytosol)
   Genes: UI5_RS13880
   MetaNetX MNXR68185

115. 3-hydroxyacyl-[acyl-carrier-protein] dehydratase (n-C14:0), EC 4.2.1.59
   (R)-3-Hydroxytetradecanoyl-[acyl-carrier protein] → H2O + trans-Tetradec-2-enoyl-[acyl-carrier protein]  (cytosol)
   MetaNetX MNXR68170

116. enoyl-[acyl-carrier-protein] reductase (NADH) (n-C14:0), EC 1.3.1.9
   H+ + NADH + trans-Tetradec-2-enoyl-[acyl-carrier protein] → Myristoyl-ACP (n-C14:0ACP) + NAD+  (cytosol)
   Genes: UI5_RS12755
   MetaNetX MNXR68773

117. 3-oxoacyl-[acyl-carrier-protein] synthase (n-C16:0), EC 2.3.1.41
   H+ + Malonyl-[acyl-carrier protein] + Myristoyl-ACP (n-C14:0ACP) → 3-Oxohexadecanoyl-[acyl-carrier protein] + acyl carrier protein + CO2  (cytosol)
   Genes: UI5_RS12620 and UI5_RS12625
   MetaNetX MNXR81383

118. 3-oxoacyl-[acyl-carrier-protein] reductase (n-C16:0), EC 1.1.1.100
   3-Oxohexadecanoyl-[acyl-carrier protein] + H+ + NADPH ⇌ R-3-hydroxypalmitoyl-[acyl-carrier protein] + NADP+  (cytosol)
   Genes: UI5_RS13880
   MetaNetX MNXR68186

119. 3-hydroxyacyl-[acyl-carrier-protein] dehydratase (n-C16:0), EC 4.2.1.59
   R-3-hydroxypalmitoyl-[acyl-carrier protein] → H2O + trans-Hexadec-2-enoyl-[acyl-carrier protein]  (cytosol)
   MetaNetX MNXR68172

120. enoyl-[acyl-carrier-protein] reductase (NADH) (n-C16:0), EC 1.3.1.9
   H+ + NADH + trans-Hexadec-2-enoyl-[acyl-carrier protein] → NAD+ + Palmitoyl-ACP (n-C16:0ACP)  (cytosol)
   Genes: UI5_RS12755
   MetaNetX MNXR74372

121. 3-oxoacyl-[acyl-carrier-protein] synthase (n-C18:0), EC 2.3.1.41
   H+ + Malonyl-[acyl-carrier protein] + Palmitoyl-ACP (n-C16:0ACP) → 3-Oxooctadecanoyl-[acyl-carrier protein] + acyl carrier protein + CO2  (cytosol)
   Genes: UI5_RS12620 and UI5_RS12625
   MetaNetX MNXR79893

122. 3-oxoacyl-[acyl-carrier-protein] reductase (n-C18:0), EC 1.1.1.100
   3-Oxooctadecanoyl-[acyl-carrier protein] + H+ + NADPH ⇌ (R)-3-Hydroxyoctadecanoyl-[acyl-carrier protein] + NADP+  (cytosol)
   Genes: UI5_RS13880
   MetaNetX MNXR27735

123. 3-hydroxyacyl-[acyl-carrier-protein] dehydratase (n-C18:0), EC 4.2.1.59
   (R)-3-Hydroxyoctadecanoyl-[acyl-carrier protein] → H2O + trans-octadec-2-enoyl-[acyl-carrier protein]  (cytosol)
   MetaNetX MNXR27736

124. enoyl-[acyl-carrier-protein] reductase (NADH) (n-C18:0), EC 1.3.1.9
   H+ + NADH + trans-octadec-2-enoyl-[acyl-carrier protein] → NAD+ + Octadecanoyl-ACP (n-C18:0ACP)  (cytosol)
   Genes: UI5_RS12755
   MetaNetX MNXR27738

Subsystem: Fatty acid synthesis